# Fructose and mannose metabolism - Paenibacillus sp. IHB B 3084
KEGG pathway paih00051
Organism: Paenibacillus sp. IHB B 3084 (Prokaryotes > Bacteria > Bacilli > Paenibacillus)
Projected from a reference pathway through KEGG orthologs, so not all of it need apply to this organism.
Class: Metabolism > Carbohydrate metabolism

## GDP-L-Fuc biosynthesis, GDP-Man => GDP-L-Fuc (module M01016, complete in this genome)
1. GDP-mannose => GDP-4-dehydro-6-deoxy-D-mannose. GDP-mannose <=> GDP-4-dehydro-6-deoxy-D-mannose + H2O (R00888, EC 4.2.1.47). Catalysed by GDPmannose 4,6-dehydratase: ASL14_05755.
2. GDP-4-dehydro-6-deoxy-D-mannose => GDP-L-fucose. GDP-L-fucose + NADP+ <=> GDP-4-dehydro-6-deoxy-D-mannose + NADPH + H+ (R05692, EC 1.1.1.271). Catalysed by GDP-L-fucose synthase: ASL14_05760.

## GDP-Man biosynthesis, Fru-6P => GDP-Man (module M01000, partly present)
1. D-Fructose 6-phosphate <=> D-Mannose 6-phosphate. D-Mannose 6-phosphate <=> D-Fructose 6-phosphate (R00772, EC 5.3.1.8). Catalysed by mannose-6-phosphate isomerase: ASL14_04210.
2. D-Mannose 6-phosphate <=> D-Mannose 1-phosphate. Reaction R01818. No gene is listed for this step.
3. D-Mannose 1-phosphate => GDP-mannose. GTP + D-Mannose 1-phosphate <=> Diphosphate + GDP-mannose (R00885, EC 2.7.7.13). Catalysed by mannose-1-phosphate guanylyltransferase: ASL14_05800, ASL14_24660.

## Further reactions
  D-Fructose => D-Fructose 6-phosphate. ATP + D-Fructose <=> ADP + D-Fructose 6-phosphate (R00760, EC 2.7.1.4). Catalysed by fructokinase: ASL14_03970.
  D-Fructose 6-phosphate => D-Fructose 1,6-bisphosphate. ATP + D-Fructose 6-phosphate <=> ADP + D-Fructose 1,6-bisphosphate (R00756, EC 2.7.1.11). Catalysed by 6-phosphofructokinase 1: ASL14_02430.
  D-Fructose 1,6-bisphosphate <=> D-Glyceraldehyde 3-phosphate. D-Fructose 1,6-bisphosphate <=> Glycerone phosphate + D-Glyceraldehyde 3-phosphate (R01068, EC 4.1.2.13). Catalysed by fructose-bisphosphate aldolase, class II: ASL14_11185.
  D-Glyceraldehyde 3-phosphate <=> Glycerone phosphate (R01015, EC 5.3.1.1). Catalysed by triosephosphate isomerase (TIM): tpiA (ASL14_10915).
  D-Fructose 1-phosphate <=> Glycerone phosphate + D-Glyceraldehyde (R02568, EC 4.1.2.13). Catalysed by fructose-bisphosphate aldolase, class II: ASL14_11185.
  D-Fructose 1-phosphate => D-Fructose 1,6-bisphosphate. ATP + D-Fructose 1-phosphate <=> ADP + D-Fructose 1,6-bisphosphate (R13203, EC 2.7.1.56). Catalysed by 1-phosphofructokinase: ASL14_02860.
  D-Fructose => D-Fructose 1-phosphate. Protein N(pi)-phospho-L-histidine + D-Fructose <=> Protein histidine + D-Fructose 1-phosphate (R03232, EC 2.7.1.202). Catalysed by fructose PTS system EIIA component: ASL14_10720; fructose PTS system EIIB component: ASL14_10715; fructose PTS system EIIBC or EIIC component: ASL14_02855.
  D-Mannose => D-Mannose 6-phosphate. Protein N(pi)-phospho-L-histidine + D-Mannose <=> Protein histidine + D-Mannose 6-phosphate (R02630, EC 2.7.1.191). Catalysed by mannose PTS system EIIA component: ASL14_08825; mannose PTS system EIIAB component: ASL14_08820; mannose PTS system EIIC component: ASL14_08815; mannose PTS system EIID component: ASL14_08810; mannose PTS system EIIBCA component: ASL14_12420.
  1,4-beta-D-Mannan => D-Mannose. 1,4-beta-D-Mannan + (n-1) H2O <=> n D-Mannose (R01332, EC 3.2.1.78). Catalysed by mannan endo-1,4-beta-mannosidase: ASL14_13585, ASL14_21940.
  Fructan => D-Fructose. Fructan(n+1) + H2O <=> D-Fructose + Fructan(n) (R00879, EC 3.2.1.80). Catalysed by fructan beta-fructosidase: ASL14_03665.
  L-Rhamnose <=> L-Rhamnulose (R02437, EC 5.3.1.14). Catalysed by L-rhamnose isomerase: ASL14_12730; L-rhamnose isomerase / sugar isomerase: ASL14_24900.
  L-Rhamnulose => L-Rhamnulose 1-phosphate. ATP + L-Rhamnulose <=> ADP + L-Rhamnulose 1-phosphate (R03014, EC 2.7.1.5). Catalysed by rhamnulokinase: ASL14_12735, ASL14_24895.
  L-Rhamnulose 1-phosphate => (S)-Lactaldehyde + Glycerone phosphate. L-Rhamnulose 1-phosphate <=> Glycerone phosphate + (S)-Lactaldehyde (R02263, EC 4.1.2.19). Catalysed by rhamnulose-1-phosphate aldolase: ASL14_12725.
  D-Sorbitol <=> D-Fructose. D-Sorbitol + NAD+ <=> D-Fructose + NADH + H+ (R00875, EC 1.1.1.14). Catalysed by L-iditol 2-dehydrogenase: ASL14_23995.
  alpha-D-Glucose <=> D-Fructose (R00878, EC 5.3.1.5). Catalysed by xylose isomerase: ASL14_16630.
  D-Allose 6-phosphate <=> D-Allulose 6-phosphate (R09030, EC 5.3.1.6). Catalysed by ribose 5-phosphate isomerase B: ASL14_08750.
  D-Mannitol 1-phosphate <=> D-Fructose 6-phosphate. D-Mannitol 1-phosphate + NAD+ <=> D-Fructose 6-phosphate + NADH + H+ (R00758, EC 1.1.1.17). Catalysed by mannitol-1-phosphate 5-dehydrogenase: ASL14_19540.
  Mannitol => D-Mannitol 1-phosphate. Protein N(pi)-phospho-L-histidine + Mannitol <=> Protein histidine + D-Mannitol 1-phosphate (R02704, EC 2.7.1.197). Catalysed by mannitol PTS system EIICBA or EIICB component: ASL14_19525.

## Modules complete in this genome
  GDP-L-Fuc biosynthesis, GDP-Man => GDP-L-Fuc (M01016)
